One subsystem of KBase model GCF_001465835.2, a genome-scale metabolic model of Planococcus kocurii: 6 reactions and 9 genes.
The model file names no subsystems; reactions are grouped by the subsystem or pathway that their identifiers have in BiGG, VMH, KEGG or MetaCyc, so a group may be only a fragment of its pathway.

reaction | equation | compartment | EC | gene rule | PMID
hydrogenase (ubiquinone-8: 2 protons) | 2 H+ [cytosol] + H2 [cytosol] + Ubiquinone-8 [cytosol] => 2 H+ [extracellular space] + Ubiquinol-8 [cytosol] | several | 1.18.99.1 | AUO94_RS04150 | -
succinate dehyrdogenase | FADH2 + Ubiquinone-8 => FAD + H+ + Ubiquinol-8 | cytosol | - | (AUO94_RS01945 and AUO94_RS01940 and AUO94_RS15985) or AUO94_RS01950 | -
quinone reductase | NADH + H+ + 2-Demethylmenaquinone 8 => NAD + 2-Demethylmenaquinol 8 | cytosol | 1.6.5.2, 1.6.5.3 | AUO94_RS03065 and AUO94_RS03045 | -
NADH dehydrogenase (menaquinone-8 & 0 protons) | NADH + H+ + Menaquinone 8 => NAD + Menaquinol 8 | cytosol | 1.6.5.3 | AUO94_RS03065 and AUO94_RS03045 | -
cytochrome oxidase bd (menaquinol-8: 2 protons) | 0.5 O2 [cytosol] + 2 H+ [cytosol] + Menaquinol 8 [cytosol] => H2O [cytosol] + 2 H+ [extracellular space] + Menaquinone 8 [cytosol] | several | - | AUO94_RS04150 or AUO94_RS04145 or AUO94_RS01950 | -
glycerol-3-phosphate dehydrogenase (menaquinone-8) | Glycerol-3-phosphate + Menaquinone 8 => Glycerone-phosphate + Menaquinol 8 | cytosol | 1.1.99.5 | AUO94_RS13035 | -

Subsystem: Oxidative Phosphorylation